Urea cycle in Salmonella enterica subsp enterica serovar Enteritidis str PT23
Subsystem of AGORA2 Salmonella enterica subsp enterica serovar Enteritidis str PT23, a genome-scale metabolic model of Salmonella enterica subsp enterica serovar Enteritidis str PT23, version 2.01. It holds 8 reactions and 20 genes.

1. N-acetylglutamate synthase (ACGS), EC 2.3.1.1
   Acetyl-CoA + L-glutamate -> N-acetyl-L-glutamate(2-) + Coenzyme A + proton  (cytosol)
   Genes: 696868.4.1081_1.peg
   MetaNetX MNXR30582

2. Acetylornithine deacetylase, reversible (ACODAr), EC 3.5.1.14, 3.5.1.16
   N(2)-acetyl-L-ornithine + Water <-> Acetate + Ornithine  (cytosol)
   Genes: 696868.4.271_14.peg or 696868.4.2966_10.peg or 696868.4.3526_8.peg
   MetaNetX MNXR30607

3. Glycine Amidinotransferase, Cytosolic (GLYAMDTRc), EC 2.1.4.1
   L-arginine + Glycine <-> guanidinoacetic acid + Ornithine  (cytosol)
   Genes: SEE23_RS28865 or SEE23_RS35280 or WP_000130175.1 or SEE23_RS44965
   MetaNetX MNXR100312

4. ornithine carbamoyltransferase (OCBT), EC 2.1.3.3
   Carbamoyl phosphate + Ornithine <-> L-citrulline + proton + hydrogenphosphate  (cytosol)
   Genes: 696868.4.1171_21.peg or 696868.4.3296_21.peg
   MetaNetX MNXR51003

5. Ornithine Decarboxylase (ORNDC), EC 4.1.1.17
   proton + Ornithine -> Carbon dioxide + Putrescine  (cytosol)
   Genes: (WP_000839732.1 or SEE23_RS31110 or WP_001292402.1 or SEE23_RS36710) or (WP_000056599.1 or SEE23_RS29740 or WP_000132307.1 or SEE23_RS46545)
   Rhea 22967; KEGG R00670; MetaNetX MNXR102209

6. Spermidine Synthase (SPMS), EC 2.5.1.16
   S-Adenosylmethioninamine + Putrescine -> 5-Methylthioadenosine + proton + Spermidine  (cytosol)
   Genes: SEE23_RS35075
   KEGG R01920; MetaNetX MNXR95860

7. N-acetyl-g-glutamyl-phosphate reductase (AGPR), EC 1.2.1.38
   2-acetamido-5-oxopentanoate + Nicotinamide adenine dinucleotide phosphate + hydrogenphosphate <-> N-acetyl-L-gamma-glutamyl phosphate(3-) + proton + Nicotinamide adenine dinucleotide phosphate - reduced  (cytosol)
   Genes: 696868.4.4382.peg
   MetaNetX MNXR571

8. L-Glutamate 5-Semialdehyde Dehydratase (Spontaneous) (G5SADs)
   L-Glutamate 5-semialdehyde -> 1-Pyrroline-5-carboxylate + Water + proton  (cytosol)
   Rhea 28237; KEGG R03314; MetaNetX MNXR99897